De Novo Triacylglycerol Biosynthesis TG(14:0/20:4(5Z,8Z,11Z,14Z)/20:5(5Z,8Z,11Z,14Z,17Z)) (SMP0016677, PW017552)

Organism: Homo sapiens
Category: Metabolic

Description
A triglyceride (TG, triacylglycerol, TAG, or triacylglyceride) is an ester derived from glycerol and three fatty acids. Triglycerides are the main constituents of body fat in humans and other animals, as well as vegetable fat. They are also present in the blood to enable the bidirectional transference of adipose fat and blood glucose from the liver, and are a major component of human skin oils. (Wikipedia) De novo biosynthesis of triglycerides is also known as the phosphatidic acid pathway, and it is mainly associated with the liver and adipose tissue. All membrane-localized enzymes are coloured dark green in the image. First, dihydroxyacetone phosphate (or glycerone phosphate) from glycolysis is used by the cytosolic enzyme glycerol-3-phosphate dehydrogenase [NAD(+)] to synthesize sn-glycerol 3-phosphate. Second, the mitochondrial outer membrane enzyme glycerol-3-phosphate acyltransferase esterifies an acyl-group to the sn-1 position of sn-glycerol 3-phosphate to form 1-acyl-sn-glycerol 3-phosphate (lysophosphatidic acid or LPA). The next three steps are localized to the endoplasmic reticulum membrane. The enzyme 1-acyl-sn-glycerol-3-phosphate acyltransferase converts LPA into phosphatidic acid (1,2-diacyl-sn-glycerol 3-phosphate) by esterifying an acyl-group to the sn-2 position of the glycerol backbone. Next, magnesium-dependent phosphatidate phosphatase catalyzes the conversion of phosphatidic acid into diacylglycerol. Last, the enzyme diacylglycerol O-acyltransferase synthesizes triacylglycerol from diacylglycerol and a fatty acyl-CoA.

Proteins
Glycerol-3-phosphate acyltransferase 1, mitochondrial (GPAM, Q9HCL2); Glycerol-3-phosphate dehydrogenase [NAD(+)], cytoplasmic (GPD1, P21695); 1-acyl-sn-glycerol-3-phosphate acyltransferase alpha (AGPAT1, Q99943); Diacylglycerol O-acyltransferase 1 (DGAT1, O75907); Phosphatidate phosphatase LPIN1 (LPIN1, Q14693)

Metabolites
Arachidonyl-CoA; Coenzyme A; DG(14:0/20:4(5Z,8Z,11Z,14Z)/0:0); Dihydroxyacetone phosphate; Eicosapentaenoyl-CoA; Glycerol 3-phosphate; Hydrogen Ion; LPA(14:0/0:0); NAD; NADH; PA(14:0/20:4(5Z,8Z,11Z,14Z)); Phosphate; TG(14:0/20:4(5Z,8Z,11Z,14Z)/20:5(5Z,8Z,11Z,14Z,17Z)); Tetradecanoyl-CoA; Water

Reactions
1. NADH + Dihydroxyacetone phosphate + Hydrogen Ion => NAD + Glycerol 3-phosphate; enzyme: Glycerol-3-phosphate dehydrogenase [NAD(+)], cytoplasmic (GPD1)
2. Tetradecanoyl-CoA + Glycerol 3-phosphate => Coenzyme A + LPA(14:0/0:0); enzyme: Glycerol-3-phosphate acyltransferase 1, mitochondrial (GPAM)
3. Arachidonyl-CoA + LPA(14:0/0:0) => Coenzyme A + PA(14:0/20:4(5Z,8Z,11Z,14Z)); enzyme: 1-acyl-sn-glycerol-3-phosphate acyltransferase alpha (AGPAT1)
4. PA(14:0/20:4(5Z,8Z,11Z,14Z)) + Water => DG(14:0/20:4(5Z,8Z,11Z,14Z)/0:0) + Phosphate; enzyme: Phosphatidate phosphatase LPIN1 (LPIN1)
5. Eicosapentaenoyl-CoA + DG(14:0/20:4(5Z,8Z,11Z,14Z)/0:0) => TG(14:0/20:4(5Z,8Z,11Z,14Z)/20:5(5Z,8Z,11Z,14Z,17Z)) + Coenzyme A; enzyme: Diacylglycerol O-acyltransferase 1 (DGAT1)

Linked pathways
Glycolysis via Dihydroxyacetone phosphate

References
PMID 18238778, PMID 21873652, PMID 16214399, PMID 8944226, PMID 24549054, PMID 7772607, PMID 14702039, PMID 17974005